One subsystem of SRR9206496.asm1 (Gibbons-Lab/2021_microbiome_course_data), a genome-scale metabolic model of an organism or community that the file does not name: 5 reactions and 3 genes.
The model file names no subsystems; reactions are grouped by the subsystem or pathway that their identifiers have in BiGG, VMH, KEGG or MetaCyc, so a group may be only a fragment of its pathway.

1. Adenosine 5'-phosphosulfate reductase;, EC 1.8.4.10
   Adenosine 5'-phosphosulfate + Reduced thioredoxin => AMP + 2 H+ + Sulfite + Oxidized thioredoxin  (cytosol)
   Genes: k141_126_45 or k141_47_130

2. FMNH2 dependent monooxygenase
   Reduced FMN + O2 + Taurine => Aminoacetaldehyde + FMN C17H19N4O9P + H2O + H+ + Sulfite  (cytosol)

3. Aminoacetaldehyde oxidation
   Aminoacetaldehyde + H2O + NAD+ <=> Glycine + 2 H+ + NADH  (cytosol)

4. Metanesulfonate reductase  NADPH2, EC 1.8.2.2
   Methanethiol + 3 H2O + 3 NADP+ <=> 4 H+ + Methanesulfonate + 3 NADPH  (cytosol)

5. Sulfite reductase (menaquinol) periplasmic
   2 H+ [periplasm] + 3 Menaquinol 8 [cytosol] + Sulfite [periplasm] => 3 H2O [periplasm] + Hydrogen sulfide [periplasm] + 3 Menaquinone 8 [cytosol]
   Genes: k141_27_93

Subsystem: Sulfur metabolism